Pathway: Carbon fixation pathways in prokaryotes - Agrobacterium pusense IRBG74
KEGG pathway rir00720
Organism: Agrobacterium pusense IRBG74 (Prokaryotes > Bacteria > Alphaproteobacteria > Agrobacterium)
Projected from a reference pathway through KEGG orthologs, so not all of it need apply to this organism.
Only part of this genome's gene assignments is listed here.
Class: Metabolism > Energy metabolism

Carbon fixation is an important pathway for autotrophs living in various environments. Plants and cyanobacteria fix CO2 as organic compounds using solar energy mainly by the reductive pentose phosphate cycle (also called Calvin cycle, Calvin-Benson cycle, or Calvin-Benson-Bassham cycle). There are, at least, five additional carbon fixation pathways known to exist in autotrophic bacteria and archaea, which differ in reducing compounds, energy source, and oxygen sensitivity of enzymes. (i) The reductive citric acid cycle (Arnon-Buchanan cycle) is found in microaerophiles and anaerobes, such as green sulfur bacteria. In one complete turn of this cycle, four molecules of CO2 are fixed by the enzymes that are sensitive to oxygen, resulting in the production of one molecule of oxaloacetate, which is itself an intermediate of the cycle. (ii) The reductive acetyl-CoA pathway (Wood-Ljungdahl pathway) is found in strictly anaerobic bacteria and archaea (Proteobacteria, Planctomycetes, Spirochaetes, and Euryarchaeota), some of which are methane-forming. A bifunctional enzyme, carbon monoxide dehydrogenase/acetyl-CoA synthase, catalyzes the reactions from CO2 to CO and from CO2 to a methyl group, and then to generate acetyl-CoA. (iii) The 3-hydroxypropionate bicycle is found in some green non-sulphur bacteria of the family Chloroflexaceae. In one complete turn of this bicycle, three molecules of bicarbonate are converted into one molecule of pyruvate. In addition, this bicycle provides the secondary benefit of useful intermediates for biosynthesis: acetyl-CoA, glyoxylate, and succinyl-CoA. (iv) The hydroxypropionate-hydroxybutyrate cycle is found in aerobic Crenarchaeota, Acidianus, Metallosphaera, and Sulfolobales. Some of the intermediates and the carboxylation reactions are the same as in the 3-hydroxypropionate bicycle. One complete turn of this cycle generates two molecules of acetyl-CoA, one of which is reutilized in the the cycle and the other is removed for cell material biosynthesis. (v) The dicarboxylate-hydroxybutyrate cycle was named after its intermediates: succinate (a kind of dicarboxylate) and hydroxybutyrate. This cycle has been found only in Ignicoccus hospitals, a strictly anaerobic hyperthermophilic archaea. Recent genome study suggests that this cycle may exist in Desulfurococcales (to which Ignicoccus belongs) and Thermoproteales (a taxon close to the origin of archaea). The first half of the cycle, from acetyl-CoA to succinate-CoA, corresponds to the reductive citric acid cycle and the latter half of the cycle, from succinate-CoA to two molecules of acetyl-CoA, corresponds to the hydroxypropionate-hydroxybutyrate cycle.

Reductive citrate cycle (Arnon-Buchanan cycle) (module M00173, partly present)
Step 1: Acetyl-CoA => Pyruvate. Reaction R01196 or R10866.
Step 2: Pyruvate => Phosphoenolpyruvate. ATP + Pyruvate + Orthophosphate <=> AMP + Phosphoenolpyruvate + Diphosphate (R00206, EC 2.7.9.1). Catalysed by pyruvate, orthophosphate dikinase: ppdK (BN877_I0781).
Step 3: Phosphoenolpyruvate => Oxaloacetate. Reaction R00345.
- Alternative to steps 2-3: Pyruvate => Oxaloacetate. ATP + Pyruvate + HCO3- <=> ADP + Orthophosphate + Oxaloacetate (R00344, EC 6.4.1.1). Catalysed by pyruvate carboxylase: pyc (BN877_I2811).
Step 4: Oxaloacetate => (S)-Malate. (S)-Malate + NAD+ <=> Oxaloacetate + NADH + H+ (R00342, EC 1.1.1.37). Catalysed by malate dehydrogenase: mdh (BN877_I2724).
Step 5: (S)-Malate <=> Fumarate. (S)-Malate <=> Fumarate + H2O (R01082, EC 4.2.1.2). Catalysed by fumarate hydratase, class II: fumC (BN877_I1584).
Step 6: Fumarate <=> Succinate. Quinone + Succinate <=> Hydroquinone + Fumarate (R02164, EC 1.3.5.1). Catalysed by succinate dehydrogenase flavoprotein subunit: sdhA (BN877_I2728); succinate dehydrogenase iron-sulfur subunit: sdhB (BN877_I2727); succinate dehydrogenase cytochrome b subunit: sdhC (BN877_I2730); succinate dehydrogenase membrane anchor subunit: sdhD (BN877_I2729).
Step 7: Succinate => Succinyl-CoA. ATP + Succinate + CoA <=> ADP + Orthophosphate + Succinyl-CoA (R00405, EC 6.2.1.5). Catalysed by succinyl-CoA synthetase alpha subunit: sucD (BN877_I2722); succinyl-CoA synthetase beta subunit: sucC (BN877_I2723).
Step 8: Succinyl-CoA => 2-Oxoglutarate. Reaction R01197.
Step 9: 2-Oxoglutarate => Isocitrate. Isocitrate + NADP+ <=> 2-Oxoglutarate + CO2 + NADPH + H+ (R00267, EC 1.1.1.42). Catalysed by isocitrate dehydrogenase: icd (BN877_I1979).
Step 10: Isocitrate => cis-Aconitate. Isocitrate <=> cis-Aconitate + H2O (R01900, EC 4.2.1.3). Catalysed by aconitate hydratase: acnA (BN877_I2771); aconitate hydratase 2 / 2-methylisocitrate dehydratase: BN877_II0046.
Step 11: cis-Aconitate => Citrate. Citrate <=> cis-Aconitate + H2O (R01325, EC 4.2.1.3). Catalysed by aconitate hydratase: acnA; aconitate hydratase 2 / 2-methylisocitrate dehydratase: BN877_II0046.
Step 12: Citrate => (3S)-Citryl-CoA. Reaction R01322.
Step 13: (3S)-Citryl-CoA => Oxaloacetate + Acetyl-CoA. Reaction R00354.

Further reactions
- Acetyl-CoA => Malonyl-CoA. ATP + Acetyl-CoA + HCO3- <=> ADP + Orthophosphate + Malonyl-CoA (R00742, EC 6.4.1.2). Catalysed by acetyl-CoA carboxylase, biotin carboxylase subunit: accC1 (BN877_I1310), accC2 (BN877_II1313); acetyl-CoA carboxylase carboxyl transferase subunit alpha: accA (BN877_II0635); acetyl-CoA carboxylase carboxyl transferase subunit beta: accD (BN877_I0021); acetyl-CoA carboxylase biotin carboxyl carrier protein: accB1 (BN877_I1311), accB2 (BN877_II1312).
- (S)-Methylmalonyl-CoA => (R)-Methylmalonyl-CoA. (R)-Methylmalonyl-CoA <=> (S)-Methylmalonyl-CoA (R02765, EC 5.1.99.1). Catalysed by methylmalonyl-CoA/ethylmalonyl-CoA epimerase: Putative (BN877_II0584).
- (R)-Methylmalonyl-CoA <=> Succinyl-CoA (R00833, EC 5.4.99.2). Catalysed by methylmalonyl-CoA mutase: mutA (BN877_II0585).
- 3-Methylfumaryl-CoA => (3S)-Citramalyl-CoA. 3-Methylfumaryl-CoA + H2O <=> (3S)-Citramalyl-CoA (R09282, EC 4.2.1.153). Catalysed by 3-methylfumaryl-CoA hydratase: BN877_p0638.
- Acetoacetyl-CoA => Acetyl-CoA. 2 Acetyl-CoA <=> CoA + Acetoacetyl-CoA (R00238, EC 2.3.1.9). Catalysed by acetyl-CoA C-acetyltransferase: BN877_I0479, BN877_I2618, phbA (BN877_I2854).
- 10-Formyltetrahydrofolate => 5,10-Methenyltetrahydrofolate. 5,10-Methenyltetrahydrofolate + H2O <=> 10-Formyltetrahydrofolate + H+ (R01655, EC 3.5.4.9). Catalysed by methylenetetrahydrofolate dehydrogenase (NADP+) / methenyltetrahydrofolate cyclohydrolase: folD (BN877_I0564), bifunctional: (BN877_p0371).
- 5,10-Methenyltetrahydrofolate => 5,10-Methylenetetrahydrofolate. 5,10-Methylenetetrahydrofolate + NADP+ <=> 5,10-Methenyltetrahydrofolate + NADPH (R01220, EC 1.5.1.5). Catalysed by methylenetetrahydrofolate dehydrogenase (NADP+) / methenyltetrahydrofolate cyclohydrolase: folD, bifunctional:.
- 5,10-Methylenetetrahydrofolate => 5-Methyltetrahydrofolate. 5-Methyltetrahydrofolate + NAD+ <=> 5,10-Methylenetetrahydrofolate + NADH + H+ (R07168, EC 1.5.1.54). Catalysed by methylenetetrahydrofolate reductase (NADH): BN877_I1730, metF (BN877_I2194), BN877_p0378.
- Acetate => Acetyl-CoA. ATP + Acetate + CoA <=> AMP + Diphosphate + Acetyl-CoA (R00235, EC 6.2.1.1). Catalysed by acetyl-CoA synthetase: acsA1 (BN877_I2829), acsA3 (BN877_p0237).
